One subsystem of Mada106 (Talon-Jost/SynCom), a genome-scale metabolic model of an organism or community that the file does not name: 4 reactions and 2 genes.

- Homocysteine + 5-Methyltetrahydropteroyltri-L-glutamate => L-Methionine + Tetrahydropteroyltri-L-glutamate in the cytosol. 5-Methyltetrahydropteroyltri-L-glutamate:L-homocysteine S-methyltransferase (EC 2.1.1.14), no gene assigned. KEGG R04405; MetaNetX MNXR101555.
- H2O + ATP + L-Methionine => PPi + Phosphate + H+ + S-Adenosyl-L-methionine in the cytosol. ATP:L-methionine S-adenosyltransferase (EC 2.5.1.6, 2.4.2.13), encoded by gnl_DSMZ_unitig_0_quiver_consensus_1772162_1770951. KEGG R00177; MetaNetX MNXR101407.
- 5-Methyltetrahydropteroyltri-L-glutamate + Selenohomocysteine <=> Tetrahydropteroyltri-L-glutamate + Selenomethionine in the cytosol. 5-methyltetrahydropteroyltri-L-glutamate:L-selenohomocysteine Se-methyltransferase (EC 2.1.1.13), encoded by gnl_DSMZ_unitig_0_quiver_consensus_1622455_1626033.
- H2O + ATP + Selenomethionine => PPi + Phosphate + H+ + Se-Adenosylselenomethionine in the cytosol. ATP:L-selenomethione S-adenosyltransferase (EC 2.5.1.6, 2.4.2.13), encoded by gnl_DSMZ_unitig_0_quiver_consensus_1772162_1770951. KEGG R04771; MetaNetX MNXR104321.

Subsystem: S-adenosyl-L-methionine salvage I